Shigella_dysenteriae_M131649_SEED_model (yw595/SEED): Reactions with no subsystem (part 3 of 5)
Organism: Shigella dysenteriae M131649
771 reactions and 562 genes.

327. isohexadecanoyl-Diacylglycerol kinase, EC 2.7.1.107
   ATP + 1,2-Diisohexadecanoyl-sn-glycerol <=> ADP + 1,2-diisohexadecanoyl-sn-glycerol 3-phosphate  (cytosol)
   Genes: peg.596

328. myristoyl-glycerol-3-phosphate O-acyltransferase, EC 2.3.1.15
   Glycerol-3-phosphate + Myristoyl-CoA => CoA + 1-tetradecanoyl-sn-glycerol 3-phosphate  (cytosol)
   Genes: (peg.595) or (peg.5972 and peg.6282)

329. myristoyl-1-acylglycerol-3-phosphate O-acyltransferase, EC 2.3.1.51
   Myristoyl-CoA + 1-tetradecanoyl-sn-glycerol 3-phosphate => CoA + 1,2-ditetradecanoyl-sn-glycerol 3-phosphate  (cytosol)
   Genes: peg.3327

330. CDP-diacylglycerol synthetase (n-C14:0), EC 2.7.7.41
   CTP + 1,2-ditetradecanoyl-sn-glycerol 3-phosphate <=> PPi + CDP-1,2-ditetradecanoylglycerol  (cytosol)
   Genes: peg.319

331. Phosphatidylserine syntase (n-C14:0), EC 2.7.8.8
   L-Serine + CDP-1,2-ditetradecanoylglycerol => CMP + H+ + phosphatidylserine ditetradecanoyl  (cytosol)
   Genes: peg.2876

332. Phosphatidylserine decarboxylase (n-C14:0), EC 4.1.1.65
   2 H+ + phosphatidylserine ditetradecanoyl <=> CO2 + phosphatidylethanolamine ditetradecanoyl  (cytosol)
   Genes: peg.133

333. Phospholipase A2 (phosphatidylethanolamine, n-C14:0) (periplasm), EC 3.1.1.4
   H2O + phosphatidylethanolamine ditetradecanoyl <=> H+ + Myristic acid + 1-Acyl-sn-glycero-3-phosphoethanolamine tetradecanoyl  (cytosol)
   Genes: peg.4109

334. Phospholipase A2 (phosphatidylglycerol, n-C14:0) (periplasm), EC 3.1.1.4
   H2O + Phosphatidylglycerol ditetradecanoyl <=> H+ + Myristic acid + 1-Acyl-sn-glycero-3-phosphoglycerol tetradecanoyl  (cytosol)
   Genes: peg.4109

335. fatty-acid--CoA ligase (tetradecanoate), EC 6.2.1.3
   ATP + CoA + H+ + Myristic acid => PPi + AMP + Myristoyl-CoA  (cytosol)
   Genes: (peg.2229) or (peg.3467) or (peg.5435) or (peg.5438) or (peg.960)

336. Lysophospholipase L1 (2-acylglycerophosphoglycerol, n-C14:0) (periplasm), EC 3.1.1.5
   H2O + 1-Acyl-sn-glycero-3-phosphoglycerol tetradecanoyl <=> H+ + Glycerophosphoglycerol + Myristic acid  (cytosol)
   Genes: peg.4105

337. Lysophospholipase L2 (2-acylglycerophosphoglycerol, n-C18:1), EC 3.1.1.5
   H2O + 2-Acyl-sn-glycero-3-phosphoglycerol octadec-11-enoyl <=> H+ + Glycerophosphoglycerol + octadecenoate  (cytosol)
   Genes: peg.4105

338. Lysophospholipase L1 (2-acylglycerophosphoglycerol, n-C16:1) (periplasm), EC 3.1.1.5
   H2O + 1-Acyl-sn-glycero-3-phosphoglycerol hexadec-9-enoyl <=> H+ + Glycerophosphoglycerol + hexadecenoate  (cytosol)
   Genes: peg.4105

339. Lysophospholipase L1 (2-acylglycerophosphoglycerol, n-C18:1) (periplasm), EC 3.1.1.5
   H2O + 1-Acyl-sn-glycero-3-phosphoglycerol octadec-11-enoyl <=> H+ + Glycerophosphoglycerol + octadecenoate  (cytosol)
   Genes: peg.4105

340. Lysophospholipase L2 (2-acylglycerophosphoglycerol, n-C12:0), EC 3.1.1.5
   H2O + 2-Acyl-sn-glycero-3-phosphoglycerol dodecanoyl <=> H+ + ddca + Glycerophosphoglycerol  (cytosol)
   Genes: peg.4105

341. Phospholipase A2 (phosphatidylethanolamine, n-C12:0) (periplasm), EC 3.1.1.4
   H2O + phosphatidylethanolamine didodecanoyl <=> H+ + ddca + 1-Acyl-sn-glycero-3-phosphoethanolamine dodecanoyl  (cytosol)
   Genes: peg.4109

342. Phospholipase A1 (phosphatidate, n-C12:0) (periplasm), EC 3.1.1.32
   H2O + 1,2-didodecanoyl-sn-glycerol 3-phosphate <=> H+ + ddca + 2-dodecanoyl-sn-glycerol 3-phosphate  (cytosol)
   Genes: peg.4109

343. Lysophospholipase L2 (2-acylglycerophosphotidate, n-C12:0), EC 3.1.1.5
   H2O + 2-dodecanoyl-sn-glycerol 3-phosphate <=> H+ + Glycerol-3-phosphate + ddca  (cytosol)
   Genes: peg.4105

344. glycerol-3-phosphate acyltransferase (C16:0), EC 2.3.1.15
   Glycerol-3-phosphate + Palmitoyl-ACP => ACP + 1-hexadecanoyl-sn-glycerol 3-phosphate  (cytosol)
   Genes: (peg.595) or (peg.5972 and peg.6282)

345. Lysophospholipase L1 (2-acylglycerophosphotidate, n-C16:0) (periplasm), EC 3.1.1.5
   H2O + 1-hexadecanoyl-sn-glycerol 3-phosphate <=> H+ + Glycerol-3-phosphate + Palmitate  (cytosol)
   Genes: peg.4105

346. Phosphatidylglycerol synthase (n-C16:0), EC 2.7.8.5
   Glycerol-3-phosphate + CDP-1,2-dihexadecanoylglycerol <=> CMP + Phosphatidylglycerophosphate dihexadecanoyl  (cytosol)
   Genes: (peg.1672) or (peg.5822)

347. phosphatidylglycerol phosphate phosphatase (n-C16:0), EC 3.1.3.27
   H2O + Phosphatidylglycerophosphate dihexadecanoyl => Phosphate + H+ + Phosphatidylglycerol dihexadecanoyl  (cytosol)
   Genes: (peg.2003) or (peg.682) or (peg.2327)

348. Lysophospholipase L1 (2-acylglycerophosphotidate, n-C18:0) (periplasm), EC 3.1.1.5
   H2O + 1-octadecanoyl-sn-glycerol 3-phosphate <=> H+ + Glycerol-3-phosphate + ocdca  (cytosol)
   Genes: peg.4105

349. glycerol-3-phosphate acyltransferase (C14:1), EC 2.3.1.15
   Glycerol-3-phosphate + Tetradecenoyl-ACP => ACP + 1-tetradec-7-enoyl-sn-glycerol 3-phosphate  (cytosol)
   Genes: (peg.595) or (peg.5972 and peg.6282)

350. Phospholipase A2 (phosphatidate, n-C14:1) (periplasm), EC 3.1.1.4
   H2O + 1,2-ditetradec-7-enoyl-sn-glycerol 3-phosphate <=> H+ + tetradecenoate + 1-tetradec-7-enoyl-sn-glycerol 3-phosphate  (cytosol)
   Genes: peg.4109

351. Phospholipase A1 (phosphatidate, n-C14:1) (periplasm), EC 3.1.1.32
   H2O + 1,2-ditetradec-7-enoyl-sn-glycerol 3-phosphate <=> H+ + tetradecenoate + 2-tetradec-7-enoyl-sn-glycerol 3-phosphate  (cytosol)
   Genes: peg.4109

352. Phospholipase A1 (phosphatidylethanolamine, n-C14:1) (periplasm), EC 3.1.1.32
   H2O + phosphatidylethanolamine ditetradec-7-enoyl <=> H+ + tetradecenoate + 2-Acyl-sn-glycero-3-phosphoethanolamine tetradec-7-enoyl  (cytosol)
   Genes: peg.4109

353. Lysophospholipase L2 (2-acylglycerophosphoglycerol, n-C14:1), EC 3.1.1.5
   H2O + 2-Acyl-sn-glycero-3-phosphoglycerol tetradec-7-enoyl <=> H+ + Glycerophosphoglycerol + tetradecenoate  (cytosol)
   Genes: peg.4105

354. Lysophospholipase L2 (2-acylglycerophosphoglycerol, n-C16:1), EC 3.1.1.5
   H2O + 2-Acyl-sn-glycero-3-phosphoglycerol hexadec-9-enoyl <=> H+ + Glycerophosphoglycerol + hexadecenoate  (cytosol)
   Genes: peg.4105

355. Lysophospholipase L1 (2-acylglycerophosphoglycerol, n-C14:1) (periplasm), EC 3.1.1.5
   H2O + 1-Acyl-sn-glycero-3-phosphoglycerol tetradec-7-enoyl <=> H+ + Glycerophosphoglycerol + tetradecenoate  (cytosol)
   Genes: peg.4105

356. Lysophospholipase L1 (2-acylglycerophosphoglycerol, n-C18:0) (periplasm), EC 3.1.1.5
   H2O + 1-Acyl-sn-glycero-3-phosphoglycerol octadecanoyl <=> H+ + ocdca + Glycerophosphoglycerol  (cytosol)
   Genes: peg.4105

357. Lysophospholipase L2 (2-acylglycerophosphoethanolamine, n-C18:0), EC 3.1.1.5
   H2O + 2-Acyl-sn-glycero-3-phosphoethanolamine (n-C18:0) <=> H+ + Glycerophosphoethanolamine + ocdca  (cytosol)
   Genes: peg.4105

358. Lysophospholipase L2 (2-acylglycerophosphoethanolamine, n-C16:0), EC 3.1.1.5
   H2O + 2-Acyl-sn-glycero-3-phosphoethanolamine (n-C16:0) <=> H+ + Palmitate + Glycerophosphoethanolamine  (cytosol)
   Genes: peg.4105

359. Hexadecanoate transport via proton symport
   H+ [extracellular] + Palmitate [extracellular] <=> H+ [cytosol] + Palmitate [cytosol]
   Genes: peg.445

360. Phospholipase A1 (phosphatidylethanolamine, n-C16:0) (periplasm), EC 3.1.1.32
   H2O + phosphatidylethanolamine dihexadecanoyl <=> H+ + Palmitate + 2-Acyl-sn-glycero-3-phosphoethanolamine (n-C16:0)  (cytosol)
   Genes: peg.4109

361. Phospholipase A1 (phosphatidate, n-C16:0) (periplasm), EC 3.1.1.32
   H2O + 1,2-dihexadecanoyl-sn-glycerol 3-phosphate <=> H+ + Palmitate + 2-hexadecanoyl-sn-glycerol 3-phosphate  (cytosol)
   Genes: peg.4109

362. Lysophospholipase L2 (2-acylglycerophosphoglycerol, n-C16:0), EC 3.1.1.5
   H2O + 2-Acyl-sn-glycero-3-phosphoglycerol hexadecanoyl <=> H+ + Palmitate + Glycerophosphoglycerol  (cytosol)
   Genes: peg.4105

363. Lysophospholipase L2 (2-acylglycerophosphoglycerol, n-C14:0), EC 3.1.1.5
   H2O + 2-Acyl-sn-glycero-3-phosphoglycerol tetradecanoyl <=> H+ + Glycerophosphoglycerol + Myristic acid  (cytosol)
   Genes: peg.4105

364. Lysophospholipase L2 (2-acylglycerophosphoglycerol, n-C18:0), EC 3.1.1.5
   H2O + 2-Acyl-sn-glycero-3-phosphoglycerol octadecanoyl <=> H+ + ocdca + Glycerophosphoglycerol  (cytosol)
   Genes: peg.4105

365. Phospholipase A1 (phosphatidylethanolamine, n-C18:0) (periplasm), EC 3.1.1.32
   H2O + phosphatidylethanolamine dioctadecanoyl <=> H+ + ocdca + 2-Acyl-sn-glycero-3-phosphoethanolamine (n-C18:0)  (cytosol)
   Genes: peg.4109

366. Phospholipase A2 (phosphatidylethanolamine, n-C18:0) (periplasm), EC 3.1.1.4
   H2O + phosphatidylethanolamine dioctadecanoyl <=> 3 H+ + ocdca + L-2-Lysophosphatidylethanolamine  (cytosol)
   Genes: peg.4109

367. Phospholipase A2 (phosphatidylethanolamine, n-C18:1) (periplasm), EC 3.1.1.4
   H2O + phosphatidylethanolamine dioctadec-11-enoyl <=> H+ + L-2-Lysophosphatidylethanolamine + octadecenoate  (cytosol)
   Genes: peg.4109

368. Lysophospholipase L1 (2-acylglycerophosphoethanolamine, n-C18:0) (periplasm), EC 3.1.1.5
   H2O + H+ + L-2-Lysophosphatidylethanolamine => Glycerophosphoethanolamine + ocdca  (cytosol)
   Genes: peg.4105

369. Lysophospholipase L1 (2-acylglycerophosphoethanolamine, n-C14:0) (periplasm), EC 3.1.1.5
   H2O + 1-Acyl-sn-glycero-3-phosphoethanolamine tetradecanoyl <=> H+ + Glycerophosphoethanolamine + Myristic acid  (cytosol)
   Genes: peg.4105

370. Lysophospholipase L2 (2-acylglycerophosphoethanolamine, n-C14:0), EC 3.1.1.5
   H2O + 2-Acyl-sn-glycero-3-phosphoethanolamine tetradecanoyl <=> H+ + Glycerophosphoethanolamine + Myristic acid  (cytosol)
   Genes: peg.4105

371. Lysophospholipase L2 (2-acylglycerophosphoethanolamine, n-C12:0), EC 3.1.1.5
   H2O + 2-Acyl-sn-glycero-3-phosphoethanolamine dodecanoyl <=> H+ + Glycerophosphoethanolamine + ddca  (cytosol)
   Genes: peg.4105

372. Phospholipase A2 (phosphatidylglycerol, n-C12:0) (periplasm), EC 3.1.1.4
   H2O + Phosphatidylglycerol didodecanoyl <=> H+ + ddca + 1-Acyl-sn-glycero-3-phosphoglycerol dodecanoyl  (cytosol)
   Genes: peg.4109

373. Phospholipase A2 (phosphatidate, n-C12:0) (periplasm), EC 3.1.1.4
   H2O + 1,2-didodecanoyl-sn-glycerol 3-phosphate <=> H+ + ddca + 1-dodecanoyl-sn-glycerol 3-phosphate  (cytosol)
   Genes: peg.4109

374. 1-tetradecanoyl-sn-glycerol 3-phosphate O-acyltransferase (n-C12:0), EC 2.3.1.51
   Dodecanoyl-ACP + 1-dodecanoyl-sn-glycerol 3-phosphate => ACP + 1,2-didodecanoyl-sn-glycerol 3-phosphate  (cytosol)
   Genes: peg.3327

375. diacylglycerol kinase (n-C12:0), EC 2.7.1.107
   ATP + 1,2-Diacyl-sn-glycerol didodecanoyl <=> ADP + 1,2-didodecanoyl-sn-glycerol 3-phosphate  (cytosol)
   Genes: peg.596

376. CDP-diacylglycerol synthetase (n-C12:0), EC 2.7.7.41
   CTP + 1,2-didodecanoyl-sn-glycerol 3-phosphate <=> PPi + CDP-1,2-didodecanoylglycerol  (cytosol)
   Genes: peg.319

377. Phosphatidylserine syntase (n-C12:0), EC 2.7.8.8
   L-Serine + CDP-1,2-didodecanoylglycerol => CMP + H+ + phosphatidylserine didodecanoyl  (cytosol)
   Genes: peg.2876

378. Phosphatidylserine decarboxylase (n-C12:0), EC 4.1.1.65
   2 H+ + phosphatidylserine didodecanoyl <=> CO2 + phosphatidylethanolamine didodecanoyl  (cytosol)
   Genes: peg.133

379. CDP-Diacylglycerol pyrophostatase (n-C12:0), EC 3.6.1.26
   H2O + CDP-1,2-didodecanoylglycerol => CMP + 1,2-didodecanoyl-sn-glycerol 3-phosphate  (cytosol)
   Genes: (peg.3974) or (peg.6077)

380. Phospholipase A1 (phosphatidate, n-C14:0) (periplasm), EC 3.1.1.32
   H2O + 1,2-ditetradecanoyl-sn-glycerol 3-phosphate <=> H+ + Myristic acid + 2-tetradecanoyl-sn-glycerol 3-phosphate  (cytosol)
   Genes: peg.4109

381. Phospholipase A1 (phosphatidylethanolamine, n-C14:0) (periplasm), EC 3.1.1.32
   H2O + phosphatidylethanolamine ditetradecanoyl <=> H+ + Myristic acid + 2-Acyl-sn-glycero-3-phosphoethanolamine tetradecanoyl  (cytosol)
   Genes: peg.4109

382. Phospholipase A1 (phosphatidylglycerol, n-C14:0) (periplasm), EC 3.1.1.32
   H2O + Phosphatidylglycerol ditetradecanoyl <=> H+ + Myristic acid + 2-Acyl-sn-glycero-3-phosphoglycerol tetradecanoyl  (cytosol)
   Genes: peg.4109

383. Lysophospholipase L1 (2-acylglycerophosphotidate, n-C14:0) (periplasm), EC 3.1.1.5
   H2O + 1-tetradecanoyl-sn-glycerol 3-phosphate <=> H+ + Glycerol-3-phosphate + Myristic acid  (cytosol)
   Genes: peg.4105

384. glycerol-3-phosphate acyltransferase (C12:0), EC 2.3.1.15
   Glycerol-3-phosphate + Dodecanoyl-ACP => ACP + 1-dodecanoyl-sn-glycerol 3-phosphate  (cytosol)
   Genes: (peg.595) or (peg.5972 and peg.6282)

385. Phosphatidylglycerol synthase (n-C16:1), EC 2.7.8.5
   Glycerol-3-phosphate + CDP-1,2-dihexadec-9-enoylglycerol <=> CMP + Phosphatidylglycerophosphate dihexadec-9-enoyl  (cytosol)
   Genes: (peg.1672) or (peg.5822)

386. phosphatidylglycerol phosphate phosphatase (n-C16:1), EC 3.1.3.27
   H2O + Phosphatidylglycerophosphate dihexadec-9-enoyl => Phosphate + H+ + Phosphatidylglycerol dihexadec-9-enoyl  (cytosol)
   Genes: (peg.2003) or (peg.682) or (peg.2327)

387. Phospholipase A1 (phosphatidylglycerol, n-C16:1) (periplasm), EC 3.1.1.32
   H2O + Phosphatidylglycerol dihexadec-9-enoyl <=> H+ + hexadecenoate + 2-Acyl-sn-glycero-3-phosphoglycerol hexadec-9-enoyl  (cytosol)
   Genes: peg.4109

388. Phospholipase A1 (phosphatidylethanolamine, n-C16:1) (periplasm), EC 3.1.1.32
   H2O + phosphatidylethanolamine dihexadec-9enoyl <=> H+ + hexadecenoate + 2-Acyl-sn-glycero-3-phosphoethanolamine hexadec-9-enoyl  (cytosol)
   Genes: peg.4109

389. Phospholipase A1 (phosphatidate, n-C16:1) (periplasm), EC 3.1.1.32
   H2O + 1,2-dihexadec-9-enoyl-sn-glycerol 3-phosphate <=> H+ + hexadecenoate + 2-hexadec-9-enoyl-sn-glycerol 3-phosphate  (cytosol)
   Genes: peg.4109

390. Lysophospholipase L2 (2-acylglycerophosphotidate, n-C16:1), EC 3.1.1.5
   H2O + 2-hexadec-9-enoyl-sn-glycerol 3-phosphate <=> H+ + Glycerol-3-phosphate + hexadecenoate  (cytosol)
   Genes: peg.4105

391. anteisopentadecanoyl-glycerol-3-phosphate O-acyltransferase, EC 2.3.1.15
   Glycerol-3-phosphate + fa4coa => CoA + 1-anteisopentadecanoyl-sn-glycerol 3-phosphate  (cytosol)
   Genes: (peg.595) or (peg.5972 and peg.6282)

392. anteisopentadecanoyl-1-acylglycerol-3-phosphate O-acyltransferase, EC 2.3.1.51
   fa4coa + 1-anteisopentadecanoyl-sn-glycerol 3-phosphate => CoA + 1,2-dianteisopentadecanoyl-sn-glycerol 3-phosphate  (cytosol)
   Genes: peg.3327

393. anteisopentadecanoyl-Diacylglycerol kinase, EC 2.7.1.107
   ATP + 1,2-Dianteisopentadecanoyl-sn-glycerol <=> ADP + 1,2-dianteisopentadecanoyl-sn-glycerol 3-phosphate  (cytosol)
   Genes: peg.596

394. anteisopentadecanoyl-phosphatidate cytidylyltransferase, EC 2.7.7.41
   CTP + 1,2-dianteisopentadecanoyl-sn-glycerol 3-phosphate <=> PPi + CDP-1,2-dianteisopentadecanoylglycerol  (cytosol)
   Genes: peg.319

395. anteisopentadecanoyl-CDPdiacylglycerol-serine O-phosphatidyltransferase, EC 2.7.8.8
   L-Serine + CDP-1,2-dianteisopentadecanoylglycerol => CMP + H+ + Dianteisopentadecanoylphosphatidylserine  (cytosol)
   Genes: peg.2876

396. anteisopentadecanoyl-phosphatidylserine decarboxylase, EC 4.1.1.65
   2 H+ + Dianteisopentadecanoylphosphatidylserine <=> CO2 + Dianteisopentadecanoylphosphatidylethanolamine  (cytosol)
   Genes: peg.133

397. anteisopentadecanoyl-CDPdiacylglycerol:sn-glycerol-3-phosphate 3-phosphatidyltransferase, EC 2.7.8.5
   Glycerol-3-phosphate + CDP-1,2-dianteisopentadecanoylglycerol <=> CMP + Dianteisopentadecanoylphosphatidylglycerophosphate  (cytosol)
   Genes: (peg.1672) or (peg.5822)

398. anteisopentadecanoyl-Phosphatidylglycerophosphate phosphohydrolase, EC 3.1.3.27
   H2O + Dianteisopentadecanoylphosphatidylglycerophosphate => Phosphate + H+ + Dianteisopentadecanoylphosphatidylglycerol  (cytosol)
   Genes: (peg.2003) or (peg.682) or (peg.2327)

399. Lysophospholipase L2 (2-acylglycerophosphotidate, n-C14:1), EC 3.1.1.5
   H2O + 2-tetradec-7-enoyl-sn-glycerol 3-phosphate <=> H+ + Glycerol-3-phosphate + tetradecenoate  (cytosol)
   Genes: peg.4105

400. palmitoyl-glycerol-3-phosphate O-acyltransferase, EC 2.3.1.15
   Glycerol-3-phosphate + Palmitoyl-CoA => CoA + 1-hexadecanoyl-sn-glycerol 3-phosphate  (cytosol)
   Genes: (peg.595) or (peg.5972 and peg.6282)

401. palmitoyl-1-acylglycerol-3-phosphate O-acyltransferase, EC 2.3.1.51
   Palmitoyl-CoA + 1-hexadecanoyl-sn-glycerol 3-phosphate => CoA + 1,2-dihexadecanoyl-sn-glycerol 3-phosphate  (cytosol)
   Genes: peg.3327

402. diacylglycerol kinase (n-C16:0), EC 2.7.1.107
   ATP + 1,2-Diacyl-sn-glycerol dihexadecanoyl <=> ADP + 1,2-dihexadecanoyl-sn-glycerol 3-phosphate  (cytosol)
   Genes: peg.596

403. CDP-diacylglycerol synthetase (n-C16:0), EC 2.7.7.41
   CTP + 1,2-dihexadecanoyl-sn-glycerol 3-phosphate <=> PPi + CDP-1,2-dihexadecanoylglycerol  (cytosol)
   Genes: peg.319

404. Phosphatidylserine syntase (n-C16:0), EC 2.7.8.8
   L-Serine + CDP-1,2-dihexadecanoylglycerol => CMP + H+ + phosphatidylserine dihexadecanoyl  (cytosol)
   Genes: peg.2876

405. Phosphatidylserine decarboxylase (n-C16:0), EC 4.1.1.65
   2 H+ + phosphatidylserine dihexadecanoyl <=> CO2 + phosphatidylethanolamine dihexadecanoyl  (cytosol)
   Genes: peg.133

406. CDP-Diacylglycerol pyrophostatase (n-C16:0), EC 3.6.1.26
   H2O + CDP-1,2-dihexadecanoylglycerol => CMP + 1,2-dihexadecanoyl-sn-glycerol 3-phosphate  (cytosol)
   Genes: (peg.3974) or (peg.6077)

407. 1-hexadecanoyl-sn-glycerol 3-phosphate O-acyltransferase (n-C16:0), EC 2.3.1.51
   Palmitoyl-ACP + 1-hexadecanoyl-sn-glycerol 3-phosphate => ACP + 1,2-dihexadecanoyl-sn-glycerol 3-phosphate  (cytosol)
   Genes: peg.3327

408. glycerol-3-phosphate acyltransferase (C18:0), EC 2.3.1.15
   Glycerol-3-phosphate + Octadecanoyl-ACP => ACP + 1-octadecanoyl-sn-glycerol 3-phosphate  (cytosol)
   Genes: (peg.595) or (peg.5972 and peg.6282)

409. 1-octadecanoyl-sn-glycerol 3-phosphate O-acyltransferase (n-C18:0), EC 2.3.1.51
   Octadecanoyl-ACP + 1-octadecanoyl-sn-glycerol 3-phosphate => ACP + 1,2-dioctadecanoyl-sn-glycerol 3-phosphate  (cytosol)
   Genes: peg.3327

410. glycerol-3-phosphate transport in via proton symport
   H+ [extracellular] + Glycerol-3-phosphate [extracellular] <=> H+ [cytosol] + Glycerol-3-phosphate [cytosol]
   Genes: peg.2672

411. isotetradecanoyl-glycerol-3-phosphate O-acyltransferase, EC 2.3.1.15
   Glycerol-3-phosphate + fa1coa => CoA + 1-isotetradecanoyl-sn-glycerol 3-phosphate  (cytosol)
   Genes: (peg.595) or (peg.5972 and peg.6282)

412. isotetradecanoyl-1-acylglycerol-3-phosphate O-acyltransferase, EC 2.3.1.51
   fa1coa + 1-isotetradecanoyl-sn-glycerol 3-phosphate => CoA + 1,2-diisotetradecanoyl-sn-glycerol 3-phosphate  (cytosol)
   Genes: peg.3327

413. isotetradecanoyl-Diacylglycerol kinase, EC 2.7.1.107
   ATP + 1,2-Diisotetradecanoyl-sn-glycerol <=> ADP + 1,2-diisotetradecanoyl-sn-glycerol 3-phosphate  (cytosol)
   Genes: peg.596

414. isotetradecanoyl-phosphatidate cytidylyltransferase, EC 2.7.7.41
   CTP + 1,2-diisotetradecanoyl-sn-glycerol 3-phosphate <=> PPi + CDP-1,2-diisotetradecanoylglycerol  (cytosol)
   Genes: peg.319

415. isotetradecanoyl-CDPdiacylglycerol-serine O-phosphatidyltransferase, EC 2.7.8.8
   L-Serine + CDP-1,2-diisotetradecanoylglycerol => CMP + H+ + Diisotetradecanoylphosphatidylserine  (cytosol)
   Genes: peg.2876

416. isotetradecanoyl-phosphatidylserine decarboxylase, EC 4.1.1.65
   2 H+ + Diisotetradecanoylphosphatidylserine <=> CO2 + Diisotetradecanoylphosphatidylethanolamine  (cytosol)
   Genes: peg.133

417. Phosphatidylglycerol synthase (n-C18:1), EC 2.7.8.5
   Glycerol-3-phosphate + CDP-1,2-dioctadec-11-enoylglycerol <=> CMP + Phosphatidylglycerophosphate dioctadec-11-enoyl  (cytosol)
   Genes: (peg.1672) or (peg.5822)

418. phosphatidylglycerol phosphate phosphatase (n-C18:1), EC 3.1.3.27
   H2O + Phosphatidylglycerophosphate dioctadec-11-enoyl => Phosphate + H+ + Phosphatidylglycerol dioctadec-11-enoyl  (cytosol)
   Genes: (peg.2003) or (peg.682) or (peg.2327)

419. Phospholipase A2 (phosphatidylglycerol, n-C18:1) (periplasm), EC 3.1.1.4
   H2O + Phosphatidylglycerol dioctadec-11-enoyl <=> H+ + octadecenoate + 1-Acyl-sn-glycero-3-phosphoglycerol octadec-11-enoyl  (cytosol)
   Genes: peg.4109

420. Phospholipase A2 (phosphatidate, n-C18:1) (periplasm), EC 3.1.1.4
   H2O + 1,2-dioctadec-11-enoyl-sn-glycerol 3-phosphate <=> H+ + octadecenoate + 1-octadec-11-enoyl-sn-glycerol 3-phosphate  (cytosol)
   Genes: peg.4109

421. fatty-acid--CoA ligase (octadecenoate), EC 6.2.1.3
   ATP + CoA + H+ + octadecenoate => PPi + AMP + Octadecenoyl-CoA  (cytosol)
   Genes: (peg.2229) or (peg.3467) or (peg.5435) or (peg.5438) or (peg.960)

422. Phospholipase A1 (phosphatidylglycerol, n-C18:1) (periplasm), EC 3.1.1.32
   H2O + Phosphatidylglycerol dioctadec-11-enoyl <=> H+ + octadecenoate + 2-Acyl-sn-glycero-3-phosphoglycerol octadec-11-enoyl  (cytosol)
   Genes: peg.4109

423. Lysophospholipase L1 (2-acylglycerophosphotidate, n-C18:1) (periplasm), EC 3.1.1.5
   H2O + 1-octadec-11-enoyl-sn-glycerol 3-phosphate <=> H+ + Glycerol-3-phosphate + octadecenoate  (cytosol)
   Genes: peg.4105

424. Phosphatidylglycerol synthase (n-C14:0), EC 2.7.8.5
   Glycerol-3-phosphate + CDP-1,2-ditetradecanoylglycerol <=> CMP + Phosphatidylglycerophosphate ditetradecanoyl  (cytosol)
   Genes: (peg.1672) or (peg.5822)

425. phosphatidylglycerol phosphate phosphatase (n-C14:0), EC 3.1.3.27
   H2O + Phosphatidylglycerophosphate ditetradecanoyl => Phosphate + H+ + Phosphatidylglycerol ditetradecanoyl  (cytosol)
   Genes: (peg.2003) or (peg.682) or (peg.2327)

426. Lysophospholipase L1 (2-acylglycerophosphotidate, n-C14:1) (periplasm), EC 3.1.1.5
   H2O + 1-tetradec-7-enoyl-sn-glycerol 3-phosphate <=> H+ + Glycerol-3-phosphate + tetradecenoate  (cytosol)
   Genes: peg.4105

427. glycerol-3-phosphate acyltransferase (C16:1), EC 2.3.1.15
   Glycerol-3-phosphate + Hexadecenoyl-ACP => ACP + 1-hexadec-9-enoyl-sn-glycerol 3-phosphate  (cytosol)
   Genes: (peg.595) or (peg.5972 and peg.6282)

428. 1-hexadec-7-enoyl-sn-glycerol 3-phosphate O-acyltransferase (n-C16:1), EC 2.3.1.51
   Hexadecenoyl-ACP + 1-hexadec-9-enoyl-sn-glycerol 3-phosphate => ACP + 1,2-dihexadec-9-enoyl-sn-glycerol 3-phosphate  (cytosol)
   Genes: peg.3327

429. diacylglycerol kinase (n-C16:1), EC 2.7.1.107
   ATP + 1,2-Diacyl-sn-glycerol dihexadec-9-enoyl <=> ADP + 1,2-dihexadec-9-enoyl-sn-glycerol 3-phosphate  (cytosol)
   Genes: peg.596

430. CDP-diacylglycerol synthetase (n-C16:1), EC 2.7.7.41
   CTP + 1,2-dihexadec-9-enoyl-sn-glycerol 3-phosphate <=> PPi + CDP-1,2-dihexadec-9-enoylglycerol  (cytosol)
   Genes: peg.319

431. CDP-Diacylglycerol pyrophostatase (n-C16:1), EC 3.6.1.26
   H2O + CDP-1,2-dihexadec-9-enoylglycerol => CMP + 1,2-dihexadec-9-enoyl-sn-glycerol 3-phosphate  (cytosol)
   Genes: (peg.3974) or (peg.6077)

432. Phospholipase A2 (phosphatidate, n-C16:1) (periplasm), EC 3.1.1.4
   H2O + 1,2-dihexadec-9-enoyl-sn-glycerol 3-phosphate <=> H+ + hexadecenoate + 1-hexadec-9-enoyl-sn-glycerol 3-phosphate  (cytosol)
   Genes: peg.4109

433. fatty-acid--CoA ligase (hexadecenoate), peroxisomal, EC 6.2.1.3
   ATP + CoA + H+ + hexadecenoate => PPi + AMP + Hexadecenoyl-CoA  (cytosol)
   Genes: (peg.2229) or (peg.3467) or (peg.5435) or (peg.5438) or (peg.960)

434. Phospholipase A2 (phosphatidylethanolamine, n-C16:1) (periplasm), EC 3.1.1.4
   H2O + phosphatidylethanolamine dihexadec-9enoyl <=> H+ + hexadecenoate + 1-Acyl-sn-glycero-3-phosphoethanolamine hexadec-9-enoyl  (cytosol)
   Genes: peg.4109

435. Phospholipase A2 (phosphatidylglycerol, n-C16:1) (periplasm), EC 3.1.1.4
   H2O + Phosphatidylglycerol dihexadec-9-enoyl <=> H+ + hexadecenoate + 1-Acyl-sn-glycero-3-phosphoglycerol hexadec-9-enoyl  (cytosol)
   Genes: peg.4109

436. Phosphatidylserine syntase (n-C16:1), EC 2.7.8.8
   L-Serine + CDP-1,2-dihexadec-9-enoylglycerol => CMP + H+ + phosphatidylserine dihexadec-9-enoyl  (cytosol)
   Genes: peg.2876

437. Phosphatidylserine decarboxylase (n-C16:1), EC 4.1.1.65
   2 H+ + phosphatidylserine dihexadec-9-enoyl <=> CO2 + phosphatidylethanolamine dihexadec-9enoyl  (cytosol)
   Genes: peg.133

438. Phosphatidylglycerol synthase (n-C14:1), EC 2.7.8.5
   Glycerol-3-phosphate + CDP-1,2-ditetradec-7-enoylglycerol <=> CMP + Phosphatidylglycerophosphate ditetradec-7-enoyl  (cytosol)
   Genes: (peg.1672) or (peg.5822)

439. phosphatidylglycerol phosphate phosphatase (n-C14:1), EC 3.1.3.27
   H2O + Phosphatidylglycerophosphate ditetradec-7-enoyl => Phosphate + H+ + Phosphatidylglycerol ditetradec-7-enoyl  (cytosol)
   Genes: (peg.2003) or (peg.682) or (peg.2327)

440. Phospholipase A1 (phosphatidylglycerol, n-C14:1) (periplasm), EC 3.1.1.32
   H2O + Phosphatidylglycerol ditetradec-7-enoyl <=> H+ + tetradecenoate + 2-Acyl-sn-glycero-3-phosphoglycerol tetradec-7-enoyl  (cytosol)
   Genes: peg.4109

441. Phospholipase A2 (phosphatidylethanolamine, n-C14:1) (periplasm), EC 3.1.1.4
   H2O + phosphatidylethanolamine ditetradec-7-enoyl <=> H+ + tetradecenoate + 1-Acyl-sn-glycero-3-phosphoethanolamine tetradec-7-enoyl  (cytosol)
   Genes: peg.4109

442. Phospholipase A2 (phosphatidylglycerol, n-C14:1) (periplasm), EC 3.1.1.4
   H2O + Phosphatidylglycerol ditetradec-7-enoyl <=> H+ + tetradecenoate + 1-Acyl-sn-glycero-3-phosphoglycerol tetradec-7-enoyl  (cytosol)
   Genes: peg.4109

443. glycerol-3-phosphate acyltransferase (C18:1), EC 2.3.1.15
   Glycerol-3-phosphate + Octadecenoyl-ACP => ACP + 1-octadec-11-enoyl-sn-glycerol 3-phosphate  (cytosol)
   Genes: (peg.595) or (peg.5972 and peg.6282)

444. 1-octadec-7-enoyl-sn-glycerol 3-phosphate O-acyltransferase (n-C18:1), EC 2.3.1.51
   Octadecenoyl-ACP + 1-octadec-11-enoyl-sn-glycerol 3-phosphate => ACP + 1,2-dioctadec-11-enoyl-sn-glycerol 3-phosphate  (cytosol)
   Genes: peg.3327

445. CDP-diacylglycerol synthetase (n-C18:1), EC 2.7.7.41
   CTP + 1,2-dioctadec-11-enoyl-sn-glycerol 3-phosphate <=> PPi + CDP-1,2-dioctadec-11-enoylglycerol  (cytosol)
   Genes: peg.319

446. CDP-Diacylglycerol pyrophostatase (n-C18:1), EC 3.6.1.26
   H2O + CDP-1,2-dioctadec-11-enoylglycerol => CMP + 1,2-dioctadec-11-enoyl-sn-glycerol 3-phosphate  (cytosol)
   Genes: (peg.3974) or (peg.6077)

447. diacylglycerol kinase (n-C18:1), EC 2.7.1.107
   ATP + 1,2-Diacyl-sn-glycerol dioctadec-11-enoyl <=> ADP + 1,2-dioctadec-11-enoyl-sn-glycerol 3-phosphate  (cytosol)
   Genes: peg.596

448. Phospholipase A1 (phosphatidate, n-C18:1) (periplasm), EC 3.1.1.32
   H2O + 1,2-dioctadec-11-enoyl-sn-glycerol 3-phosphate <=> H+ + octadecenoate + 2-octadec-11-enoyl-sn-glycerol 3-phosphate  (cytosol)
   Genes: peg.4109

449. Phospholipase A1 (phosphatidylethanolamine, n-C18:1) (periplasm), EC 3.1.1.32
   H2O + phosphatidylethanolamine dioctadec-11-enoyl <=> H+ + octadecenoate + 2-Acyl-sn-glycero-3-phosphoethanolamine octadec-11-enoyl  (cytosol)
   Genes: peg.4109

450. Phosphatidylserine syntase (n-C18:1), EC 2.7.8.8
   L-Serine + CDP-1,2-dioctadec-11-enoylglycerol => CMP + H+ + phosphatidylserine dioctadec-11-enoyl  (cytosol)
   Genes: peg.2876

451. Phosphatidylserine decarboxylase (n-C18:1), EC 4.1.1.65
   2 H+ + phosphatidylserine dioctadec-11-enoyl <=> CO2 + phosphatidylethanolamine dioctadec-11-enoyl  (cytosol)
   Genes: peg.133

452. stearoyl-glycerol-3-phosphate O-acyltransferase, EC 2.3.1.15
   Glycerol-3-phosphate + strcoa => CoA + 1-octadecanoyl-sn-glycerol 3-phosphate  (cytosol)
   Genes: (peg.595) or (peg.5972 and peg.6282)

453. Tetradecanoate transport via proton symport
   H+ [extracellular] + Myristic acid [extracellular] <=> H+ [cytosol] + Myristic acid [cytosol]
   Genes: peg.445

454. 1-tetradec-7-enoyl-sn-glycerol 3-phosphate O-acyltransferase (n-C14:1), EC 2.3.1.51
   Tetradecenoyl-ACP + 1-tetradec-7-enoyl-sn-glycerol 3-phosphate => ACP + 1,2-ditetradec-7-enoyl-sn-glycerol 3-phosphate  (cytosol)
   Genes: peg.3327

455. diacylglycerol kinase (n-C14:1), EC 2.7.1.107
   ATP + 1,2-Diacyl-sn-glycerol ditetradec-7-enoyl <=> ADP + 1,2-ditetradec-7-enoyl-sn-glycerol 3-phosphate  (cytosol)
   Genes: peg.596

456. CDP-diacylglycerol synthetase (n-C14:1), EC 2.7.7.41
   CTP + 1,2-ditetradec-7-enoyl-sn-glycerol 3-phosphate <=> PPi + CDP-1,2-ditetradec-7-enoylglycerol  (cytosol)
   Genes: peg.319

457. Phosphatidylserine syntase (n-C14:1), EC 2.7.8.8
   L-Serine + CDP-1,2-ditetradec-7-enoylglycerol => CMP + H+ + phosphatidylserine ditetradec-7-enoyl  (cytosol)
   Genes: peg.2876

458. Phosphatidylserine decarboxylase (n-C14:1), EC 4.1.1.65
   2 H+ + phosphatidylserine ditetradec-7-enoyl <=> CO2 + phosphatidylethanolamine ditetradec-7-enoyl  (cytosol)
   Genes: peg.133

459. CDP-Diacylglycerol pyrophostatase (n-C14:1), EC 3.6.1.26
   H2O + CDP-1,2-ditetradec-7-enoylglycerol => CMP + 1,2-ditetradec-7-enoyl-sn-glycerol 3-phosphate  (cytosol)
   Genes: (peg.3974) or (peg.6077)

460. CDP-Diacylglycerol pyrophostatase (n-C14:0), EC 3.6.1.26
   H2O + CDP-1,2-ditetradecanoylglycerol => CMP + 1,2-ditetradecanoyl-sn-glycerol 3-phosphate  (cytosol)
   Genes: (peg.3974) or (peg.6077)

461. diacylglycerol kinase (n-C14:0), EC 2.7.1.107
   ATP + 1,2-Diacyl-sn-glycerol ditetradecanoyl <=> ADP + 1,2-ditetradecanoyl-sn-glycerol 3-phosphate  (cytosol)
   Genes: peg.596

462. 1-tetradecanoyl-sn-glycerol 3-phosphate O-acyltransferase (n-C14:0), EC 2.3.1.51
   Myristoyl-ACP + 1-tetradecanoyl-sn-glycerol 3-phosphate => ACP + 1,2-ditetradecanoyl-sn-glycerol 3-phosphate  (cytosol)
   Genes: peg.3327

463. Phosphatidylserine syntase (n-C18:0), EC 2.7.8.8
   L-Serine + CDP-1,2-dioctadecanoylglycerol => CMP + H+ + phosphatidylserine dioctadecanoyl  (cytosol)
   Genes: peg.2876

464. Phosphatidylserine decarboxylase (n-C18:0), EC 4.1.1.65
   2 H+ + phosphatidylserine dioctadecanoyl <=> CO2 + phosphatidylethanolamine dioctadecanoyl  (cytosol)
   Genes: peg.133

465. isoheptadecanoyl-CDPdiacylglycerol-serine O-phosphatidyltransferase, EC 2.7.8.8
   L-Serine + CDP-1,2-diisoheptadecanoylglycerol => CMP + H+ + Diisoheptadecanoylphosphatidylserine  (cytosol)
   Genes: peg.2876

466. isoheptadecanoyl-phosphatidylserine decarboxylase, EC 4.1.1.65
   2 H+ + Diisoheptadecanoylphosphatidylserine <=> CO2 + Diisoheptadecanoylphosphatidylethanolamine  (cytosol)
   Genes: peg.133

467. Ammonia transport via diffusion
   NH3 [extracellular] <=> NH3 [cytosol]
   Genes: peg.838

468. L-Arabinose-ABC transport
   H2O [cytosol] + ATP [cytosol] + L-Arabinose [extracellular] => ADP [cytosol] + Phosphate [cytosol] + H+ [cytosol] + L-Arabinose [cytosol]
   Genes: (peg.1857) or (peg.1858) or (peg.1859)

469. L-arabinose transport via proton symport
   H+ [extracellular] + L-Arabinose [extracellular] <=> H+ [cytosol] + L-Arabinose [cytosol]
   Genes: (peg.3500) or (peg.5293)

470. Dipeptide transport via ABC system (met-ala), EC 3.A.1.5.-
   H2O [cytosol] + ATP [cytosol] + met-L-ala-L [extracellular] => ADP [cytosol] + Phosphate [cytosol] + H+ [cytosol] + met-L-ala-L [cytosol]
   Genes: (peg.2962) or (peg.2963) or (peg.2964) or (peg.2965) or (peg.2966) or (peg.3254) or (peg.3255) or (peg.3329) or (peg.4521) or (peg.4522) or (peg.5357) or (peg.5358) or (peg.554) or (peg.555) or (peg.556) or (peg.557) or (peg.558) or (peg.719)

471. L-Glutamine-ABC transport, EC 3.6.3.21, 7.4.2.1
   H2O [cytosol] + ATP [cytosol] + L-Glutamine [extracellular] => ADP [cytosol] + Phosphate [cytosol] + L-Glutamine [cytosol] + H+ [cytosol]
   Genes: peg.2714 and peg.2715 and peg.2716

472. L-Valine-ABC transport, EC 3.6.3.22
   H2O [cytosol] + ATP [cytosol] + L-Valine [extracellular] => ADP [cytosol] + Phosphate [cytosol] + H+ [cytosol] + L-Valine [cytosol]
   Genes: (peg.2794) or (peg.2799) or (peg.2800) or (peg.2801) or (peg.2802)

473. L-valine transport in via proton symport
   H+ [extracellular] + L-Valine [extracellular] <=> H+ [cytosol] + L-Valine [cytosol]
   Genes: peg.702

474. Dipeptide transport via ABC system (ala-leu), EC 3.6.3.23, 3.A.1.5.-
   H2O [cytosol] + ATP [cytosol] + Ala-Leu [extracellular] => ADP [cytosol] + Phosphate [cytosol] + H+ [cytosol] + Ala-Leu [cytosol]
   Genes: (peg.2962) or (peg.2963) or (peg.2964) or (peg.2965) or (peg.2966) or (peg.3254) or (peg.3255) or (peg.3329) or (peg.4521) or (peg.4522) or (peg.5357) or (peg.5358) or (peg.554) or (peg.555) or (peg.556) or (peg.557) or (peg.558) or (peg.719)

475. Deoxyribose transport via ABC system, EC 3.6.3.17
   H2O [cytosol] + ATP [cytosol] + Thyminose [extracellular] => ADP [cytosol] + Phosphate [cytosol] + H+ [cytosol] + Thyminose [cytosol]
   Genes: (peg.1497 and peg.1499 and peg.1501 and peg.3205) or (peg.1497 and peg.1499 and peg.1502 and peg.3205) or (peg.1497 and peg.1500 and peg.1501 and peg.3205) or (peg.1497 and peg.1500 and peg.1502 and peg.3205) or (peg.1497 and peg.1501 and peg.3205 and peg.3208) or (peg.1497 and peg.1502 and peg.3205 and peg.3208) or (peg.1499 and peg.1501 and peg.3205 and peg.3206) or (peg.1499 and peg.1501 and peg.3205 and peg.3207) or (peg.1499 and peg.1501 and peg.3205 and peg.4630) or (peg.1499 and peg.1502 and peg.3205 and peg.3206) or (peg.1499 and peg.1502 and peg.3205 and peg.3207) or (peg.1499 and peg.1502 and peg.3205 and peg.4630) or (peg.1500 and peg.1501 and peg.3205 and peg.3206) or (peg.1500 and peg.1501 and peg.3205 and peg.3207) or (peg.1500 and peg.1501 and peg.3205 and peg.4630) or (peg.1500 and peg.1502 and peg.3205 and peg.3206) or (peg.1500 and peg.1502 and peg.3205 and peg.3207) or (peg.1500 and peg.1502 and peg.3205 and peg.4630) or (peg.1501 and peg.3205 and peg.3206 and peg.3208) or (peg.1501 and peg.3205 and peg.3207 and peg.3208) or (peg.1501 and peg.3205 and peg.3208 and peg.4630) or (peg.1502 and peg.3205 and peg.3206 and peg.3208) or (peg.1502 and peg.3205 and peg.3207 and peg.3208) or (peg.1502 and peg.3205 and peg.3208 and peg.4630)

476. Betaine-ABC transport, EC 3.A.1.12.-
   H2O [cytosol] + ATP [cytosol] + BET [extracellular] => ADP [cytosol] + Phosphate [cytosol] + H+ [cytosol] + BET [cytosol]
   Genes: (peg.1970) or (peg.1971) or (peg.4294)

477. betaine (glycine betaine) transport in/out via proton symport, EC 2.A.1.6.-
   H+ [extracellular] + BET [extracellular] <=> H+ [cytosol] + BET [cytosol]
   Genes: (peg.2224) or (peg.2225)

478. magnesium transport in/out via permease (no H+), EC 1.A.35.-.-
   Mg_Mg [extracellular] => Mg_Mg [cytosol]
   Genes: peg.2441

479. 2,3-Dihydroxy-3-methylbutanoate:NADP+ oxidoreductase (isomerizing), EC 1.1.1.86
   NADPH + H+ + ALCTT <=> NADP + 2,3-Dihydroxy-isovalerate  (cytosol)
   Genes: peg.2103

480. Gly-Cys ABC transporters, EC 3.A.1.5.-
   H2O [cytosol] + ATP [cytosol] + Gly-Cys [extracellular] => ADP [cytosol] + Phosphate [cytosol] + Gly-Cys [cytosol]
   Genes: (peg.2962) or (peg.2963) or (peg.2964) or (peg.2965) or (peg.2966) or (peg.3254) or (peg.3255) or (peg.3329) or (peg.4521) or (peg.4522) or (peg.5357) or (peg.5358) or (peg.554) or (peg.555) or (peg.556) or (peg.557) or (peg.558) or (peg.719)

481. NAD(P) transhydrogenase, EC 1.6.1.1
   NADH [cytosol] + NADP [cytosol] + 2 H+ [extracellular] <=> NAD [cytosol] + NADPH [cytosol] + 2 H+ [cytosol]
   Genes: (peg.374) or (peg.5264 and peg.5265)

482. L-methionine R-oxide transport via ABC system
   H2O [cytosol] + ATP [cytosol] + L-methionine R-oxide [extracellular] => ADP [cytosol] + Phosphate [cytosol] + H+ [cytosol] + L-methionine R-oxide [cytosol]
   Genes: (peg.1667 and peg.1668 and peg.1670) or (peg.1668 and peg.1670 and peg.637)